Anthocyanin biosynthesis in Lactobacillus helveticus
Subsystem of Lactobacillus helveticus CIRM-BIA 953 (Tjmoutinho/Lactobacillus), a genome-scale metabolic model of Lactobacillus helveticus. It holds 6 reactions and 1 gene.
The model file names no subsystems; reactions are grouped by the subsystem or pathway that their identifiers have in BiGG, VMH, KEGG or MetaCyc, so a group may be only a fragment of its pathway.

1. hydroxycinnamoyl-CoA:anthocyanidin 3,5-diglucoside 5-O-glucoside-6'''-O-hydroxycinnamoyltransferase (rxn07670_c), EC 2.3.1.153
   4-Coumaroyl-CoA + Pelargonin <-> CoA + Pelargonidin 3-O-beta-D-glucoside 5-O-(6-coumaroyl-beta-D-glucoside)  (cytosol)
   Genes: 1226335_._3_._peg_._273

2. hydroxycinnamoyl-CoA:anthocyanidin 3,5-diglucoside 5-O-glucoside-6'''-O-hydroxycinnamoyltransferase (rxn07721_c), EC 2.3.1.153
   Caffeoyl-CoA + Cyanin <-> CoA + Cyanidin 3-glucoside 5-caffeoylglucoside  (cytosol)
   Genes: 1226335_._3_._peg_._273

3. hydroxycinnamoyl-CoA:anthocyanidin 3,5-diglucoside 5-O-glucoside-6'''-O-hydroxycinnamoyltransferase (rxn07734_c), EC 2.3.1.153
   Caffeoyl-CoA + Delphin <-> CoA + Delphinidin 3-glucoside 5-caffoyl-glucoside  (cytosol)
   Genes: 1226335_._3_._peg_._273

4. hydroxycinnamoyl-CoA:anthocyanidin 3,5-diglucoside 5-O-glucoside-6'''-O-hydroxycinnamoyltransferase (rxn07673_c), EC 2.3.1.153
   4-Coumaroyl-CoA + Delphin <-> CoA + Delphinidin 3-O-beta-D-glucoside 5-O-(6-coumaroyl-beta-D-glucoside)  (cytosol)
   Genes: 1226335_._3_._peg_._273

5. hydroxycinnamoyl-CoA:anthocyanidin 3,5-diglucoside 5-O-glucoside-6'''-O-hydroxycinnamoyltransferase (rxn07720_c), EC 2.3.1.153
   Caffeoyl-CoA + Pelargonin <-> CoA + Pelargonidin 3-glucoside 5-caffeoylglucoside  (cytosol)
   Genes: 1226335_._3_._peg_._273

6. hydroxycinnamoyl-CoA:anthocyanidin 3,5-diglucoside 5-O-glucoside-6'''-O-hydroxycinnamoyltransferase (rxn07672_c), EC 2.3.1.153
   4-Coumaroyl-CoA + Cyanin <-> CoA + Cyanidin 3-O-beta-D-glucoside 5-O-(6-coumaroyl-beta-D-glucoside)  (cytosol)
   Genes: 1226335_._3_._peg_._273